# NAD Salvage (SMP0411579)

Organism: Bacteroides plebeius
Category: Metabolite Pathway / Metabolic
Propagated by homology from SMP0000850

## Description
NAD molecules have a relatively short half-life. NAD can be degraded by enzymes, and the degraded NAD molecule can be recouped by NAD salvage cycles. NAD salvage cycles can be used for recycling degraded NAD products such as nicotinamide and nicotinamide D-ribonucleotide. NAD salvage cycles can also be used for absorption of exogenous NAD+. NAD reacts spontaneously with water resulting in the release of hydrogen ion, AMP and beta-nicotinamide D-ribonucleotide. This enzyme can either interact spontaneously with water resulting in the release of D-ribofuranose 5-phosphate, hydrogen ion and Nacinamide. On the other hand beta-nicotinamide D-ribonucleotide can also react with water through NMN amidohydrolase resulting in ammonium, and Nicotinate beta-D-ribonucleotide. Also it can interact with water spontaneously resulting in the release of phosphate resulting in a Nicotinamide riboside. Niacinamide interacts with water through a nicotinamidase resulting in a release of ammonium and nicotinic acid. Nicotinic acid interacts with water and phosphoribosyl pyrophosphate through an ATP driven nicotinate phosphoribosyltransferase resulting in the release of ADP, pyrophosphate and phosphate and nicotinate beta-D-ribonucleotide. Nicotinamide riboside interacts with an ATP driven NadR DNA-binding transcriptional repressor and NMN adenylyltransferase (Escherichia coli) resulting in a ADP, hydrogen ion and beta-nicotinamide D-ribonucleotide. The latter interacts with ATP and hydrogen ions through NadR DNA-binding transcriptional repressor and NMN adenylyltransferase resulting in pyrophosphate and NAD. Nicotinate beta-D-ribonucleotide is adenylated through the interaction with ATP and a hydrogen ion through a nicotinate-mononucleotide adenylyltransferase resulting in pyrophosphate and Nicotinic acid adenine dinucleotide. Nicotinic acid adenine dinucleotide interacts with L-glutamine and water through an ATP driven NAD synthease, NH3-dependent resulting in AMP, pyrophosphate, hydrogen ion, L-glutamic acid and NAD.